Cardiolipin Biosynthesis CL(13:0/15:0/22:0/a-25:0) (SMP0304009)

Organism: Mus musculus
Category: Metabolite Pathway / Metabolic

Summary
Cardiolipin (CL) is an important component of the inner mitochondrial membrane where it constitutes about 20% of the total lipid composition. It is essential for the optimal function of numerous enzymes that are involved in mitochondrial energy metabolism (Wikipedia). Cardiolipin biosynthesis occurs mainly in the mitochondria, but there also exists an alternative synthesis route for CDP-diacylglycerol that takes place in the endoplasmic reticulum. This second route may supplement this pathway. All membrane-localized enzymes are coloured dark green in the image. First, dihydroxyacetone phosphate (or glycerone phosphate) from glycolysis is used by the cytosolic enzyme glycerol-3-phosphate dehydrogenase [NAD(+)] to synthesize sn-glycerol 3-phosphate. Second, the mitochondrial outer membrane enzyme glycerol-3-phosphate acyltransferase esterifies an acyl-group to the sn-1 position of sn-glycerol 3-phosphate to form 1-acyl-sn-glycerol 3-phosphate (lysophosphatidic acid or LPA). Third, the enzyme 1-acyl-sn-glycerol-3-phosphate acyltransferase converts LPA into phosphatidic acid (PA or 1,2-diacyl-sn-glycerol 3-phosphate) by esterifying an acyl-group to the sn-2 position of the glycerol backbone. PA is then transferred to the inner mitochondrial membrane to continue cardiolipin synthesis. Fourth, magnesium-dependent phosphatidate cytidylyltransferase catalyzes the conversion of PA into CDP-diacylglycerol. Fifth, CDP-diacylglycerol--glycerol-3-phosphate 3-phosphatidyltransferase synthesizes phosphatidylglycerophosphate (PGP). Sixth, phosphatidylglycerophosphatase and protein-tyrosine phosphatase dephosphorylates PGP to form phosphatidylglycerol (PG). Last, cardiolipin synthase catalyzes the synthesis of cardiolipin by transferring a phosphatidyl group from a second CDP-diacylglycerol to PG. It requires a divalent metal cation cofactor.

References
PMID 3027100, PMID 3755721, PMID 3015943, PMID 1721057, PMID 16682971, PMID 16141072